One subsystem of 279808.8 (emmamglass/PATHGENN), a genome-scale metabolic model of Staphylococcus haemolyticus JCSC1435: 20 reactions and 23 genes.
The model file names no subsystems; reactions are grouped by the subsystem or pathway that their identifiers have in BiGG, VMH, KEGG or MetaCyc, so a group may be only a fragment of its pathway.
Identifiers like sha:SH0500 are KEGG genes, often of other species, which seem to stand in for this genome's matching genes.

- 1-Pyrroline-5-carboxylate + 2 H2O + NADP <-> NADPH + L-Glutamate + H+ in the cytosol. (S)-1-Pyrroline-5-Carboxylate:Nadp+ Oxidoreductase (EC 1.5.1.12), encoded by sha:SH0500 or let:O77CONTIG1_03057.
- NH3 + L-Glutamate + ATP -> L-Glutamine + ADP + Phosphate + H+ in the cytosol. Glutamate-Ammonia Ligase (EC 6.3.1.2), encoded by sha:SH1600.
- H2O + L-Glutamine -> NH3 + L-Glutamate in the cytosol. GLUN (EC 3.5.1.2, 3.5.1.38, 6.3.5.4), encoded by sha:SH1712 or sha:SH0383 or haxi:HAALTHF_04080n or sha:SH1711.
- 2 H2O + NAD + 1-Pyrroline-5-carboxylate <-> NADH + L-Glutamate + H+ in the cytosol. 1-Pyrroline-5-Carboxylate Dehydrogenase (EC 1.5.1.12), encoded by sha:SH0500 or let:O77CONTIG1_03057.
- H2O + NAD + L-Glutamate <-> NADH + NH3 + 2-Oxoglutarate + H+ in the cytosol. L-Glutamate:NAD+ oxidoreductase (deaminating) (EC 1.4.1.2, 1.4.1.3, 1.4.1.4), encoded by sha:SH1992.
- NADP + 2 L-Glutamate <-> NADPH + 2-Oxoglutarate + L-Glutamine + H+ in the cytosol. GOGAT (EC 1.4.1.13), encoded by sha:SH2540 or sha:SH2539.
- H2O + NADP + L-Glutamate <-> NADPH + NH3 + 2-Oxoglutarate + H+ in the cytosol. Glutamate Dehydrogenase 2 (EC 1.4.1.3, 1.4.1.4), encoded by sha:SH2540 or sha:SH2539.
- 2-Oxoglutarate + GABA <-> L-Glutamate + 4-Oxobutanoate in the cytosol. Gaba Transaminase (EC 2.6.1.19), encoded by sha:SH0459.
- L-Glutamine + D-fructose-6-phosphate <-> L-Glutamate + D-Glucosamine phosphate in the cytosol. Glucosamine--Fructose-6-Phosphate Aminotransferase (Isomerizing) (EC 2.6.1.16), encoded by red:roselon_00100 or sha:SH0880.
- 2-Oxoglutarate + L-Aspartate <-> L-Glutamate + Oxaloacetate in the cytosol. 2-oxoglutarate-glutamate aminotransferase (EC 2.6.1.1), encoded by got:AXE85_04365.
- 2-Oxosuccinamate + H2O <-> NH3 + Oxaloacetate in the cytosol. 2-Oxosuccinamate amidohydrolase (EC 3.5.1.-, 3.5.1.3), encoded by sha:SH0997.
- 4-Oxobutanoate + H2O + NADP <-> NADPH + Succinate + 2 H+ in the cytosol. Succinate-Semialdehyde Dehydrogenase (Nad(P)+) (EC 1.2.1.16, 1.2.1.79), encoded by sha:SH0214.
- H2O + NAD + 4-Oxobutanoate <-> NADH + Succinate + 2 H+ in the cytosol. Succinate-semialdehyde dehydrogenase (EC 1.2.1.16, 1.2.1.24), encoded by sha:SH0214.
- 2-Oxoglutaramate + H2O <-> NH3 + 2-Oxoglutarate in the cytosol. 2-Oxoglutaramate amidohydrolase (EC 3.5.1.-, 3.5.1.111, 3.5.1.3), encoded by sha:SH0997.
- L-Alanine + H2O + NAD <-> NADH + NH3 + Pyruvate + H+ in the cytosol. L-Alanine:NAD+ oxidoreductase (deaminating) (EC 1.4.1.1), encoded by sha:SH1216.
- L-Alanine + Glyoxalate <-> Pyruvate + Glycine in the cytosol. Alanine--Glyoxylate Aminotransferase (EC 2.6.1.44), encoded by mko:MKLM6_1746.
- L-Asparagine + H2O -> NH3 + L-Aspartate in the cytosol. ASNN (EC 3.5.1.1, 3.5.1.38), encoded by slau:SLA_1544 or lec:LGMK_02530 or sha:SH1433.
- ATP + L-Aspartate + Citrulline -> PPi + AMP + 2 H+ + L-Argininosuccinate in the cytosol. ARGSS (EC 6.3.4.5), encoded by sha:SH1989.
- L-Argininosuccinate <-> L-Arginine + Fumarate in the cytosol. 2-(Nomega-L-arginino)succinate arginine-lyase (fumarate-forming) (EC 4.3.2.1), encoded by sha:SH1990.
- ATP + NH3 + L-Aspartate -> PPi + AMP + 2 H+ + L-Asparagine in the cytosol. L-Aspartate:ammonia ligase (AMP-forming) (EC 6.3.1.1, 6.3.5.4), no gene assigned.

Genes: sha:SH1600, slau:SLA_1544, lec:LGMK_02530, sha:SH1433, sha:SH0500, let:O77CONTIG1_03057, sha:SH1992, sha:SH1990, sha:SH1216, sha:SH1712, sha:SH0383, haxi:HAALTHF_04080n, sha:SH1711, sha:SH1989, sha:SH0214, sha:SH2540, sha:SH2539, red:roselon_00100, sha:SH0880, sha:SH0459, mko:MKLM6_1746, got:AXE85_04365, sha:SH0997

Subsystem: Alanine, aspartate and glutamate metabolism